phosphatidylinositol biosynthesis I (bacteria) in an organism or community that the file does not name
Subsystem of BP (cumbof/muODE), a genome-scale metabolic model of an organism or community that the file does not name. It holds 4 reactions and 1 gene.

1. 1D-myo-inositol-3-phosphate lyase (isomerizing), EC 5.5.1.4
   D-glucose-6-phosphate ⇌ Inositol 3-phosphate  (cytosol)
   Genes: ABXX02000001_1_453

2. 1D-myo-inositol-3-phosphate lyase (isomerizing), EC 5.5.1.4
   6-O-phosphonato-alpha-D-glucopyranose ⇌ Inositol 3-phosphate  (cytosol)
   Genes: ABXX02000001_1_453

3. 1D-myo-inositol-3-phosphate lyase (isomerizing), EC 5.5.1.4
   beta-D-Glucose 6-phosphate ⇌ Inositol 3-phosphate  (cytosol)
   Genes: ABXX02000001_1_453

4. myo-Inositol Synthesis, EC 5.5.1.4
   H2O + D-glucose-6-phosphate → Phosphate + L-Inositol  (cytosol)
   Genes: ABXX02000001_1_453